One subsystem of Path2Models BMID000000141107, a genome-scale metabolic model of Lactobacillus johnsonii (strain FI9785): 2 reactions.
The model assigns no subsystems; reactions are grouped by the KEGG pathway of their KEGG reaction, so a group may be only a fragment of its pathway. Arrows are two-way because the pipeline did not curate directions.

- Geranyl diphosphate + H2O <=> diphosphate(3-) + (S)-linalool in the intracellular. geranyl-diphosphate diphosphate-lyase [(3S)-linalool-forming] (EC 4.2.3.-, 4.2.3.25), no gene assigned.
- Geranyl diphosphate + H2O <=> diphosphate(3-) + (R)-linalool in the intracellular. geranyl-diphosphate diphosphate-lyase [(3R)-linalool-forming] (EC 4.2.3.26), no gene assigned.

Subsystem: Monoterpenoid biosynthesis